poly(ribitol phosphate) wall teichoic acid biosynthesis II (S. aureus) in an organism or community that the file does not name
Subsystem of output (mishakula-group/BioEMMA_article), a genome-scale metabolic model of an organism or community that the file does not name. It holds 5 reactions and 11 genes.

reaction | equation | compartment | EC | gene rule | PMID
rxn00062_c0: ATP phosphohydrolase (protein-secreting) | H2O + ATP → Phosphate + H+ + ADP | cytosol | 7.6.2.2 | BJKHBEAE_02041 or BJKHBEAE_00548 or BJKHBEAE_01285 or BJKHBEAE_01399 or BJKHBEAE_01718 or BJKHBEAE_02882 or BJKHBEAE_03914 or BJKHBEAE_03972 or BJKHBEAE_04343 | -
rxn00292_c0: UDP-N-acetyl-D-glucosamine 2-epimerase | H2O + UDP-N-acetylglucosamine → UDP + N-Acetyl-D-mannosamine | cytosol | 5.1.3.14 | - | -
rxn00297_c0: UDP-N-acetyl-D-glucosamine 2-epimerase | UDP-N-acetylglucosamine ⇌ UDP-N-acetyl-D-mannosamine | cytosol | 5.1.3.14 | BJKHBEAE_03061 | -
rxn01953_c0: N-acetyl-D-mannosamine N-acetylmannosaminohydrolase | H2O + UDP-N-acetyl-D-mannosamine → UDP + N-Acetyl-D-mannosamine | cytosol | 5.1.3.14 | BJKHBEAE_03061 | -
rxn08040_c0: UDP-N-acetyl-D-glucosamine:undecaprenyl-phosphate N-acetyl-D-glucosamine phosphotransferase | UDP-N-acetylglucosamine + Undecaprenylphosphate ⇌ UMP + Undecaprenyl diphospho N-acetyl-glucosamine | cytosol | 2.7.8.33 | BJKHBEAE_03059 | -